One subsystem of AGORA2 Cutibacterium acnes HL036PA1, a genome-scale metabolic model of Cutibacterium acnes HL036PA1, version 2.01: 171 reactions and 2 genes.

- 1-hydroxy S-ibuprofen-glucuronide + H2O → 1-hydroxy S-ibuprofen + D-glucuronate + H+ in the cytosol. 1-hydroxy S-ibuprofen beta-glucuronidase, encoded by 765106.3.821_56.peg.
- 1-OH-midazolam-glucuronide + H2O → 1-OH-midazolam + D-glucuronate in the cytosol. 1-OH-midazolam-glucuronide beta-glucuronidase, encoded by 765106.3.821_56.peg.
- 2-hydroxy-atorvastatin-acyl-glucuronide + H2O → 2-hydroxy-atorvastatin-acid / ortho-hydroxy-atorvastatin acid + D-glucuronate + H+ in the cytosol. 2-hydroxy-atorvastatin-acyl-glucuronide beta-glucuronidase, encoded by 765106.3.821_56.peg.
- 2-hydroxy-atorvastatin-lactone-glucuronide + H2O → 2-hydroxy-atorvastatin-lactone / ortho-hydroxy-atorvastatin lactone + D-glucuronate in the cytosol. 2-hydroxy-atorvastatin-lactone-glucuronide beta-glucuronidase, encoded by 765106.3.821_56.peg.
- 2-hydroxy S-ibuprofen-glucuronide + H2O → 2-hydroxy-S-ibuprofen + D-glucuronate + H+ in the cytosol. 2-hydroxy-S-ibuprofen beta-glucuronidase, encoded by 765106.3.821_56.peg.
- 2-Hydroxy Carbamazepine Glucuronide + H2O → 2-Hydroxycarbamazepine + D-glucuronate in the cytosol. 2-Hydroxy Carbamazepine Glucuronide beta-glucuronidase, encoded by 765106.3.821_56.peg.
- 2-Hydroxymetronidazole Glucuronide + H2O → 2-Hydroxymetronidazole + D-glucuronate in the cytosol. 2-Hydroxymetronidazole Glucuronide beta-glucuronidase, encoded by 765106.3.821_56.peg.
- 3-hydroxy S-ibuprofen-glucuronide + H2O → 3-hydroxy S-ibuprofen + D-glucuronate + H+ in the cytosol. 3-hydroxy S-ibuprofen beta-glucuronidase, encoded by 765106.3.821_56.peg.
- 3-Hydroxy Carbamazepine Glucuronide + H2O → 3-Hydroxycarbamazepine + D-glucuronate in the cytosol. 3-Hydroxy Carbamazepine Glucuronide beta-glucuronidase, encoded by 765106.3.821_56.peg.
- 3-Hydroxydesloratadine Glucuronide + H2O → 3-Hydroxydesloratadine + D-glucuronate in the cytosol. 3-Hydroxydesloratadine Glucuronide beta-glucuronidase, encoded by 765106.3.821_56.peg.
- 3-Hydroxy N-Desethylamiodarone Glucuronide (3-Hydroxy_MDEA_Glc) (M15) + H2O → 3-Hydroxy N-Desethylamiodarone (3-Hydroxy_MDEA) (M8) + D-glucuronate in the cytosol. 3-Hydroxy N-Desethylamiodarone Glucuronide (3-Hydroxy_MDEA_Glc) (M15) beta-glucuronidase, encoded by 765106.3.821_56.peg.
- 3-Hydroxymorphinan O-Glucuronide + H2O → 3-Hydroxymorphinan + D-glucuronate in the cytosol. 3-Hydroxymorphinan O-Glucuronide beta-glucuronidase, encoded by 765106.3.821_56.peg.
- 4-Dehydroxytempol 1-O-Glucuronide + H2O → 4-Dehydroxytempol + D-glucuronate + H+ in the cytosol. 4-Dehydroxytempol 1-O-Glucuronide beta-glucuronidase, encoded by 765106.3.821_56.peg.
- 4-OH-midazolam-glucuronide + H2O → 4-OH-midazolam + D-glucuronate in the cytosol. 4-OH-midazolam-glucuronide beta-glucuronidase, encoded by 765106.3.821_56.peg.
- 4-Hydroxydiclofenac Glucuronide + H2O → 4-Hydroxydiclofenac + D-glucuronate + H+ in the cytosol. 4-Hydroxydiclofenac Glucuronide beta-glucuronidase, encoded by 765106.3.821_56.peg.
- 4-Hydroxybenzyl Ketoprofen Glucuronide + H2O → 4-Hydroxybenzyl Ketoprofen + D-glucuronate + H+ in the cytosol. 4-Hydroxybenzyl Ketoprofen Glucuronide beta-glucuronidase, encoded by 765106.3.821_56.peg.
- 4-Hydroxy Levamisole Glucuronide + H2O → 4-Hydroxy Levamisole (M1) + D-glucuronate in the cytosol. 4-Hydroxy Levamisole Glucuronide beta-glucuronidase, encoded by 765106.3.821_56.peg.
- 4-Hydroxymethamphetamine Glucuronide + H2O → 4-Hydroxymethamphetamine + D-glucuronate + H+ in the cytosol. 4-Hydroxymethamphetamine Glucuronide beta-glucuronidase, encoded by 765106.3.821_56.peg.
- 4-Hydroxypropranolol Glucuronide + H2O → 4-Hydroxypropanolol + D-glucuronate in the cytosol. 4-Hydroxypropranolol Glucuronide beta-glucuronidase, encoded by 765106.3.821_56.peg.
- 4-Hydroxy Triazolam Glucuronide + H2O → 4-Hydroxytriazolam + D-glucuronate in the cytosol. 4-Hydroxy Triazolam Glucuronide beta-glucuronidase, encoded by 765106.3.821_56.peg.
- 4-Hydroxyvoriconazole Glucuronide + H2O → 4-Hydroxyvoriconazole + D-glucuronate + H+ in the cytosol. 4-Hydroxyvoriconazole Glucuronide beta-glucuronidase, encoded by 765106.3.821_56.peg.
- 5-hydroxy-fluvastatin-glucuronide + H2O → 5-hydroxy-fluvastatin + D-glucuronate in the cytosol. 5-hydroxy-fluvastatin-glucuronide beta-glucuronidase, encoded by 765106.3.821_56.peg.
- 5-Hydroxy-Sulfapyridine-O-Glucuronide + H2O → 5-Hydroxy-Sulfapyridine + D-glucuronate + H+ in the cytosol. 5-Hydroxy-Sulfapyridine-O-Glucuronide beta-glucuronidase, encoded by 765106.3.821_56.peg.
- 6-beta-OH-gliclazide-glucuronide + H2O → 6-beta-OH-gliclazide + D-glucuronate in the cytosol. 6-beta-OH-gliclazide-glucuronide beta-glucuronidase, encoded by 765106.3.821_56.peg.
- 6-hydroxy-fluvastatin-glucuronide + H2O → 6-hydroxy-fluvastatin + D-glucuronate in the cytosol. 6-hydroxy-fluvastatin-glucuronide beta-glucuronidase, encoded by 765106.3.821_56.peg.
- 7-beta-OH-gliclazide-glucuronide + H2O → 7-beta-OH-gliclazide + D-glucuronate in the cytosol. 7-beta-OH-gliclazide beta-glucuronidase, encoded by 765106.3.821_56.peg.
- 7-hydroxy-Efavirenz Glucuronide + H2O → 7-hydroxy-Efavirenz + D-glucuronate + H+ in the cytosol. 7-hydroxy-Efavirenz Glucuronide beta-glucuronidase, encoded by 765106.3.821_56.peg.
- 8,14-Dihydroxyefavirenz Glucuronide + H2O → 8,14-Dihydroxyefavirenz + D-glucuronate + H+ in the cytosol. 8 14-Dihydroxyefavirenz Glucuronide beta-glucuronidase, encoded by 765106.3.821_56.peg.
- 8-hydroxy-Efavirenz Glucuronide + H2O → 8-hydroxy-Efavirenz + D-glucuronate + H+ in the cytosol. 8-hydroxy-Efavirenz Glucuronide beta-glucuronidase, encoded by 765106.3.821_56.peg.
- Acetaminophen glucuronide + H2O → acetaminophen/ paracetamol + D-glucuronate in the cytosol. Acetaminophen glucuronide beta-glucuronidase, encoded by 765106.3.821_56.peg.
- Acetaminophen Glucuronide + H2O → acetaminophen/ paracetamol + D-glucuronate in the cytosol. Acetaminophen Glucuronide beta-glucuronidase, encoded by 765106.3.821_56.peg.
- Acetyl 4-Aminobenzoylglycine Glucuronide + H2O → Acetyl 4-Aminobenzoylglycine + D-glucuronate in the cytosol. Acetyl 4-Aminobenzoylglycine Glucuronide beta-glucuronidase, encoded by 765106.3.821_56.peg.
- 4-Hydroxyalprazolam Glucuronide + H2O → 4-Hydroxyalprazolam + D-glucuronate in the cytosol. 4-Hydroxyalprazolam Glucuronide beta-glucuronidase, encoded by 765106.3.821_56.peg.
- Alpha-Hydroxyalprazolam Glucuronide + H2O → Alpha-Hydroxyalprazolam + D-glucuronate in the cytosol. Alpha-Hydroxyalprazolam Glucuronide beta-glucuronidase, encoded by 765106.3.821_56.peg.
- Desmethylalfentanil Glucuronide (AM14 Glucuronide) + H2O → Desmethylalfentanil (AM14) + D-glucuronate + H+ in the cytosol. Desmethylalfentanil Glucuronide (AM14 Glucuronide) beta-glucuronidase, encoded by 765106.3.821_56.peg.
- AM1c-glucuronide (cyclosporine) + H2O → AM1c (cyclosporine) + D-glucuronate in the cytosol. AM1c-glucuronide (cyclosporine) beta-glucuronidase, encoded by 765106.3.821_56.peg.
- N-(4-Hydroxyphenyl)Propanamide Glucuronide (AM5 Glucuronide) + H2O → N-(4-Hydroxyphenyl)Propanamide (AM5) + D-glucuronate + H+ in the cytosol. N-(4-Hydroxyphenyl)Propanamide Glucuronide (AM5 Glucuronide) beta-glucuronidase, encoded by 765106.3.821_56.peg.
- Desmethylnoralfentanil Glucuronide (AM6 Glucuronide) + H2O → Desmethylnoralfentanil (AM6) + D-glucuronate + H+ in the cytosol. Desmethylnoralfentanil Glucuronide (AM6 Glucuronide) beta-glucuronidase, encoded by 765106.3.821_56.peg.
- Carboxylamiodarone Glucuronide (M19) + H2O → Carboxylamiodarone (M12) + D-glucuronate + H+ in the cytosol. Carboxylamiodarone Glucuronide (M19) beta-glucuronidase, encoded by 765106.3.821_56.peg.
- Amiodarone Glucuronide (M16) + H2O → Amiodarone + D-glucuronate + H+ in the cytosol. Amiodarone Glucuronide (M16) beta-glucuronidase, encoded by 765106.3.821_56.peg.
- Amantadine M6 Glucuronide + H2O → Oxidation Product Of M3 M6 + D-glucuronate in the cytosol. Amantadine M6 Glucuronide beta-glucuronidase, encoded by 765106.3.821_56.peg.
- 4-Aminobenzoylglycine Glucuronide + H2O → 4-Aminobenzoylglycine + D-glucuronate in the cytosol. 4-Aminobenzoylglycine Glucuronide beta-glucuronidase, encoded by 765106.3.821_56.peg.
- atorvastatin-acyl-glucuronide / G2 → atorvastatin-lactone + D-glucuronate in the cytosol. atorvastatin-acyl-glucuronide / G2 beta-glucuronidase, encoded by 765106.3.821_56.peg.
- atorvastatin-ether-glucuronide -G1 + 2 H2O → atorvastatin-acid + 2 D-glucuronate in the cytosol. atorvastatin-ether-glucuronide -G1 beta-glucuronidase, encoded by 765106.3.821_56.peg.
- atorvastatin-lactone-ether-glucuronide / G3 + H2O → atorvastatin-lactone + D-glucuronate in the cytosol. atorvastatin-lactone-ether-glucuronide / G3 beta-glucuronidase, encoded by 765106.3.821_56.peg.
- Bis-(P-Hydroxy-Phenyl)-Pyridyl-2-Methane Glucuronide + H2O → (Bis-(P-Hydroxyphenyl)-Pyridyl-2-Methane + D-glucuronate + H+ in the cytosol. Bis-(P-Hydroxy-Phenyl)-Pyridyl-2-Methane Glucuronide beta-glucuronidase, encoded by 765106.3.821_56.peg.
- BILR M10 + H2O → BILR 355 + D-glucuronate + H+ in the cytosol. BILR M10 beta-glucuronidase, encoded by 765106.3.821_56.peg.
- BILR M12 + H2O → BILR M7 + D-glucuronate + H+ in the cytosol. BILR M12 beta-glucuronidase, encoded by 765106.3.821_56.peg.
- BILR M15 + H2O → BILR M14 + D-glucuronate + H+ in the cytosol. BILR M15 beta-glucuronidase, encoded by 765106.3.821_56.peg.
- BILR M16 + H2O → BILR 355 + D-glucuronate + H+ in the cytosol. BILR M16 beta-glucuronidase, encoded by 765106.3.821_56.peg.
- Bosentan Glucuronide + H2O → Bosentan + D-glucuronate + H+ in the cytosol. Bosentan Glucuronide beta-glucuronidase, encoded by 765106.3.821_56.peg.
- Benzoic Acid Glucuronide + H2O → benzoate + D-glucuronate + H+ in the cytosol. Benzoic Acid Glucuronide beta-glucuronidase, encoded by 765106.3.821_56.peg.
- S-carboxy ibuprofen glucuronide + H2O → S-carboxy ibuprofen + D-glucuronate + H+ in the cytosol. S-carboxy ibuprofen beta-glucuronidase, encoded by 765106.3.821_56.peg.
- Carbamazepine Glucuronide + H2O → Carbamazepine + D-glucuronate in the cytosol. Carbamazepine Glucuronide beta-glucuronidase, encoded by 765106.3.821_56.peg.
- CD6168 Glucuronide + H2O → CD6168 + D-glucuronate + 2 H+ in the cytosol. CD6168 Glucuronide beta-glucuronidase, encoded by 765106.3.821_56.peg.
- Chloramphenicol 3-Glucuronide + H2O → Chloramphenicol + D-glucuronate in the cytosol. Chloramphenicol 3-Glucuronide beta-glucuronidase, encoded by 765106.3.821_56.peg.
- Carboxycelecoxib Glucuronide + H2O → Carboxycelecoxib + D-glucuronate + H+ in the cytosol. Carboxycelecoxib Glucuronide beta-glucuronidase, encoded by 765106.3.821_56.peg.
- Celecoxib Glucuronide + H2O → Celecoxib + D-glucuronate in the cytosol. Celecoxib Glucuronide beta-glucuronidase, encoded by 765106.3.821_56.peg.
- Clopidogrel Acyl-Beta-D-Glucuronide + H2O → Clopidogrel Carboxylic Acid + D-glucuronate in the cytosol. Clopidogrel Acyl-Beta-D-Glucuronide beta-glucuronidase, encoded by 765106.3.821_56.peg.
- cerivastatin-M1-glucuronide + H2O → cerivastatin-M1 + D-glucuronate in the cytosol. cerivastatin-M1-glucuronide beta-glucuronidase, encoded by 765106.3.821_56.peg.
- cerivastatin-M23-glucuronide + H2O → cerivastatin-M23 + D-glucuronate in the cytosol. cerivastatin-M23-glucuronide beta-glucuronidase, encoded by 765106.3.821_56.peg.
- Deaminated Amiodarone Glucuronide (M14) + H2O → Deaminated Amiodarone (M5) + D-glucuronate in the cytosol. Deaminated Amiodarone Glucuronide (M14) beta-glucuronidase, encoded by 765106.3.821_56.peg.
- Diclofenac Acyl Glucuronide + H2O → Diclofenac + D-glucuronate + H+ in the cytosol. Diclofenac Acyl Glucuronide beta-glucuronidase, encoded by 765106.3.821_56.peg.
- Di-N-Desethylamiodarone Glucuronide Conjugate (DDEA_Glc) + H2O → Di-N-Desethylamiodarone (DDEA) + D-glucuronate in the cytosol. Di-N-Desethylamiodarone Glucuronide Conjugate (DDEA_Glc) beta-glucuronidase, encoded by 765106.3.821_56.peg.
- Desmethylastemozole Glucuronide + H2O → Desmethylastemizole + D-glucuronate in the cytosol. Desmethylastemozole Glucuronide beta-glucuronidase, encoded by 765106.3.821_56.peg.
- Gemcitabine + H2O + H+ → 2,2-Difluorodeoxyuridine + Ammonium in the cytosol. Cytidine Deaminase (Gemcitabine), encoded by 765106.3.2231.peg.
- Digoxin 16-Glucuronide + H2O → Digoxin + D-glucuronate + H+ in the cytosol. Digoxin 16-Glucuronide beta-glucuronidase, encoded by 765106.3.821_56.peg.
- Deleobuvir Glucuronide + H2O → Deleobuvir + D-glucuronate + 2 H+ in the cytosol. Deleobuvir Glucuronide beta-glucuronidase, encoded by 765106.3.821_56.peg.
- Donepezil Metabolite M11 + H2O → 6-O-Desmethyldonepezil + D-glucuronate in the cytosol. Donepezil Metabolite M11 beta-glucuronidase, encoded by 765106.3.821_56.peg.
- Donepezil Metabolite M12 + H2O → 5-O-Desmethyl Donepezil + D-glucuronate in the cytosol. Donepezil Metabolite M12 beta-glucuronidase, encoded by 765106.3.821_56.peg.
- Donepezil Metabolite M13 + H2O → Donepezil Metabolite M9 + D-glucuronate in the cytosol. Donepezil Metabolite M13 beta-glucuronidase, encoded by 765106.3.821_56.peg.
- Donepezil Metabolite M14 + H2O → Donepezil Metabolite M9 + D-glucuronate in the cytosol. Donepezil Metabolite M14 beta-glucuronidase, encoded by 765106.3.821_56.peg.
- Etravarine Dihydroxylated Glucuronide + H2O → Etravarine Dihydroxylated (M4, M5, M6) + D-glucuronate + H+ in the cytosol. Etravarine Dihydroxylated Glucuronide beta-glucuronidase, encoded by 765106.3.821_56.peg.
- Dihydroxyvoriconazole Glucuronide + H2O → Dihydroxyvoriconazole + D-glucuronate + H+ in the cytosol. Dihydroxyvoriconazole Glucuronide beta-glucuronidase, encoded by 765106.3.821_56.peg.
- Dextrorphan O-Glucuronide + H2O → Dextrorphan + D-glucuronate + H+ in the cytosol. Dextrorphan O-Glucuronide beta-glucuronidase, encoded by 765106.3.821_56.peg.
- Efavirenz Glucuronide + H2O → Efavirenz + D-glucuronate + H+ in the cytosol. Efavirenz Glucuronide beta-glucuronidase, encoded by 765106.3.821_56.peg.
- Eltrombopag Glucuronide (M2) + H2O → Eltrombopag + D-glucuronate + H+ in the cytosol. Eltrombopag Glucuronide (M2) beta-glucuronidase, encoded by 765106.3.821_56.peg.
- Eltrombopag M4 (Glucuronide Conjugate) + H2O → D-glucuronate + H+ + Sb_Y (Intermediate Of M4) in the cytosol. Eltrombopag M4 (Glucuronide Conjugate) beta-glucuronidase, encoded by 765106.3.821_56.peg.
- 17beta-estradiol 3-glucosiduronic acid + H2O → Estradiol c + D-glucuronate + H+ in the cytosol. Estradiol-17-glucuronide beta-glucuronidase, encoded by 765106.3.821_56.peg.
- 16-Glucuronide-estriol + H2O → Estriol c + D-glucuronate + H+ in the cytosol. Estriol-16-glucuronide beta-glucuronidase, encoded by 765106.3.821_56.peg.
- estrone 3-glucosiduronic acid + H2O → Estrone cytosol + D-glucuronate + H+ in the cytosol. Estrone-3-glucuronide beta-glucuronidase, encoded by 765106.3.821_56.peg.
- Ezetimibe Glucuronide + H2O → Ezetimibe + D-glucuronate in the cytosol. Ezetimibe Glucuronide beta-glucuronidase, encoded by 765106.3.821_56.peg.
- fluvstatin-glucuronide + H2O → fluvastatin + D-glucuronate in the cytosol. fluvstatin-glucuronide beta-glucuronidase, encoded by 765106.3.821_56.peg.
- des-isopropyl-dihydro-fluvastatin-tetranor-glucuronide + H2O → des-isopropyl-dihydro-fluvastatin-tetranor + D-glucuronate in the cytosol. des-isopropyl-dihydro-fluvastatin-tetranor-glucuronide beta-glucuronidase, encoded by 765106.3.821_56.peg.
- Galantamine Glucuronide + H2O → D-glucuronate + Galantamine in the cytosol. Galantamine Glucuronide beta-glucuronidase, encoded by 765106.3.821_56.peg.
- Gemfibrozil 1-O-Beta-Glucuronide + H2O → D-glucuronate + Gemfibrozil + H+ in the cytosol. Gemfibrozil 1-O-Beta-Glucuronide beta-glucuronidase, encoded by 765106.3.821_56.peg.
- M3 Glucuronide + H2O → D-glucuronate + Gemfibrozil M3 (Benzoic Acid Metabolite) + H+ in the cytosol. M3 Glucuronide beta-glucuronidase, encoded by 765106.3.821_56.peg.
- M2 Glucuronide + H2O → D-glucuronate + Gemfibrozil M2 (Benzyl Alcohol Metabolite) + H+ in the cytosol. M2 Glucuronide beta-glucuronidase, encoded by 765106.3.821_56.peg.
- M1 Glucuronide + H2O → D-glucuronate + Gemfibrozil M1 (4-Ring Hydroxylated Metabolite) + H+ in the cytosol. M1 Glucuronide beta-glucuronidase, encoded by 765106.3.821_56.peg.
- glucuronide-thiomethyl-acetaminophen conjugate + H2O → D-glucuronate + thiomethyl-conjugate-acetaminophen in the cytosol. glucuronide-thiomethyl-acetaminophen conjugate beta-glucuronidase, encoded by 765106.3.821_56.peg.
- H2O + Hesperetin 3,7-Diglucuronide → D-glucuronate + Hesperetin 7-O-Glucuronide (Aglycone Of Hesperidin) in the cytosol. Hesperetin 3 7-Diglucuronide beta-glucuronidase, encoded by 765106.3.821_56.peg.
- H2O + Hesperetin 7-O-Glucuronide (Aglycone Of Hesperidin) → D-glucuronate + Hesperetin in the cytosol. Hesperetin 7-O-Glucuronide (Aglycone Of Hesperidin) beta-glucuronidase, encoded by 765106.3.821_56.peg.
- H2O + Hesperetin 3,7-Diglucuronide → D-glucuronate + Hesperetin 3-O-Glucuronide (Aglycone Of Hesperidin) in the cytosol. Hesperetin 3 7-Diglucuronide beta-glucuronidase, encoded by 765106.3.821_56.peg.
- H2O + Hesperetin 3-O-Glucuronide (Aglycone Of Hesperidin) → D-glucuronate + Hesperetin in the cytosol. Hesperetin 3-O-Glucuronide (Aglycone Of Hesperidin) beta-glucuronidase, encoded by 765106.3.821_56.peg.
- H2O + Hesperetin 3-O-Glucuronide 7-Sulfate → D-glucuronate + H+ + Hesperetin 7-O-Sulfate in the cytosol. Hesperetin 3-O-Glucuronide 7-Sulfate beta-glucuronidase, encoded by 765106.3.821_56.peg.
- H2O + Hesperetin 7-O-Glucuronide 3-Sulfate → D-glucuronate + H+ + Hesperetin 3-O-Sulfate in the cytosol. Hesperetin 7-O-Glucuronide 3-Sulfate beta-glucuronidase, encoded by 765106.3.821_56.peg.
- H2O + ibuprofen acyl glucuronide → D-glucuronate + H+ + ibuprofen-S in the cytosol. ibuprofen acyl glucuronide beta-glucuronidase, encoded by 765106.3.821_56.peg.
- H2O + Indomethacin Glucuronide → D-glucuronate + H+ + Indomethacin in the cytosol. Indomethacin Glucuronide beta-glucuronidase, encoded by 765106.3.821_56.peg.
- H2O + Indanyl Glucuronide M1 → D-glucuronate + H+ + Indinavir in the cytosol. Indanyl Glucuronide M1 beta-glucuronidase, encoded by 765106.3.821_56.peg.
- H2O + Isosorbide 5-Mononitrate 2-Beta-D-Glucuronide → D-glucuronate + Isosorbide 5-Mononitrate in the cytosol. Isosorbide 5-Mononitrate 2-Beta-D-Glucuronide beta-glucuronidase, encoded by 765106.3.821_56.peg.
- H2O + Ketoprofen Glucuronide → D-glucuronate + H+ + Ketoprofen (2-(3-Benzoylphenyl)Propionic Acid) in the cytosol. Ketoprofen Glucuronide beta-glucuronidase, encoded by 765106.3.821_56.peg.
- H2O + Losartan-N1-glucuronide → D-glucuronate + H+ + Losartan in the cytosol. Losartan-N1-glucuronide beta-glucuronidase, encoded by 765106.3.821_56.peg.
- H2O + Losartan-M4 (glucuronide derivative) → D-glucuronate + H+ + Losartan-E3174/ losartan-M6 in the cytosol. Losartan-M4 (glucuronide derivative) beta-glucuronidase, encoded by 765106.3.821_56.peg.
- H2O + Losartan-N2-glucuronide / Losartan-M7 → D-glucuronate + H+ + Losartan in the cytosol. Losartan-N2-glucuronide / Losartan-M7 beta-glucuronidase, encoded by 765106.3.821_56.peg.
- H2O + Midazolam-Glucuronide → D-glucuronate + H+ + Midazolam in the cytosol. Midazolam-glucuronide beta-glucuronidase, encoded by 765106.3.821_56.peg.
- H2O + Midazolam Glucuronide → D-glucuronate + Midazolam in the cytosol. Midazolam Glucuronide beta-glucuronidase, encoded by 765106.3.821_56.peg.
- H2O + Misonidazole Glucuronide → D-glucuronate + Misonidazole in the cytosol. Misonidazole Glucuronide beta-glucuronidase, encoded by 765106.3.821_56.peg.
- H2O + Morphine 3-Glucuronide → D-glucuronate + H+ + Morphine in the cytosol. Morphine 3-Glucuronide beta-glucuronidase, encoded by 765106.3.821_56.peg.
- H2O + Morphine 6-Glucuronide → D-glucuronate + H+ + Morphine in the cytosol. Morphine 6-Glucuronide beta-glucuronidase, encoded by 765106.3.821_56.peg.
- H2O + Metronidazole Beta-D-Glucuronide → D-glucuronate + Metronidazole in the cytosol. Metronidazole Beta-D-Glucuronide beta-glucuronidase, encoded by 765106.3.821_56.peg.
- H2O + Nisoldipine (M5) Glucuronide → D-glucuronate + H+ + Nisoldipine (M5) in the cytosol. Nisoldipine (M5) Glucuronide beta-glucuronidase, encoded by 765106.3.821_56.peg.
- H2O + H+ + Norverapamil Glucuronide → D-glucuronate + Norverapamil in the cytosol. Norverapamil Glucuronide beta-glucuronidase, encoded by 765106.3.821_56.peg.
- N-Hydroxylated Phenacetin Glucuronide + H2O → N-Hydroxylated Phenacetin + D-glucuronate in the cytosol. N-Hydroxylated Phenacetin Glucuronide beta-glucuronidase, encoded by 765106.3.821_56.peg.
- H2O + O-Desmethylepigalantamine Glucuronide → D-glucuronate + O-Desmethylepigalantamine in the cytosol. O-Desmethylepigalantamine Glucuronide beta-glucuronidase, encoded by 765106.3.821_56.peg.
- H2O + O-Desmethylgalantamine Glucuronide → D-glucuronate + O-Desmethylgalantamine in the cytosol. O-Desmethylgalantamine Glucuronide beta-glucuronidase, encoded by 765106.3.821_56.peg.
- H2O + Etravarine Monohydroxylated Glucuronide (M7) → D-glucuronate + H+ + Etravarine Monohydroxylated (M1, M2, M3) in the cytosol. Etravarine Monohydroxylated Glucuronide (M7) beta-glucuronidase, encoded by 765106.3.821_56.peg.
- H2O + Phenobarbital O-Glucuronide → D-glucuronate + P-Hydroxyphenobarbital in the cytosol. Phenobarbital O-Glucuronide beta-glucuronidase, encoded by 765106.3.821_56.peg.
- H2O + 3-(3-Hydroxyphenyl)Propionate Glucuronide → D-glucuronate + p-hydroxyphenylpropionic acid in the cytosol. 3-(3-Hydroxyphenyl)Propionate Glucuronide beta-glucuronidase, encoded by 765106.3.821_56.peg.
- H2O + Phenacetin Glucuronide → N-Hydroxylated Phenacetin + D-glucuronate in the cytosol. Phenacetin Glucuronide beta-glucuronidase, encoded by 765106.3.821_56.peg.
- H2O + Probenecid Acyl Beta-D-Glucuronide → D-glucuronate + H+ + Probenecid in the cytosol. Probenecid Acyl Beta-D-Glucuronide beta-glucuronidase, encoded by 765106.3.821_56.peg.
- H2O + Prontosil Glucuronide → D-glucuronate + Prontosil in the cytosol. Prontosil Glucuronide beta-glucuronidase, encoded by 765106.3.821_56.peg.
- H2O + Propranolol Glucuronide → D-glucuronate + Propranolol in the cytosol. Propranolol Glucuronide beta-glucuronidase, encoded by 765106.3.821_56.peg.
- H2O + Paroxetine Mii Glucuronide → D-glucuronate + H+ + Paroxetine Mii in the cytosol. Paroxetine Mii Glucuronide beta-glucuronidase, encoded by 765106.3.821_56.peg.
- H2O + Paroxetine Mi Glucuronide → D-glucuronate + H+ + Paroxetine Mi in the cytosol. Paroxetine Mi Glucuronide beta-glucuronidase, encoded by 765106.3.821_56.peg.
- 2 H2O + pitavastatin-glucuronide → 2 D-glucuronate + 2 H+ + pitavastatin in the cytosol. pitavastatin-glucuronide beta-glucuronidase, encoded by 765106.3.821_56.peg.
- H2O + pravastatin glucuronide → D-glucuronate + pravastatin in the cytosol. pravastatin glucuronide beta-glucuronidase, encoded by 765106.3.821_56.peg.
- H2O + Lactam N-Glucuronide Of R406 → D-glucuronate + H+ + R406 in the cytosol. Lactam N-Glucuronide Of R406 beta-glucuronidase, encoded by 765106.3.821_56.peg.
- H2O + Glucuronide R529 → D-glucuronate + H+ + R529 in the cytosol. Glucuronide R529 beta-glucuronidase, encoded by 765106.3.821_56.peg.
- H2O + regorafenib-N-ß-glucuronide → D-glucuronate + H+ + Regorafenib in the cytosol. Regorafenib-glucuronide beta-glucuronidase, encoded by 765106.3.821_56.peg.
- H2O + Repaglinide Acyl-Beta-D-Glucuronide → D-glucuronate + H+ + Repaglinide in the cytosol. Repaglinide Acyl-Beta-D-Glucuronide beta-glucuronidase, encoded by 765106.3.821_56.peg.
- H2O + SKF 104557 Carbamyl Glucuronide → CO2 + D-glucuronate + H+ + SKF 104557 (N-Despropyl Ropinirole) in the cytosol. SKF 104557 Carbamyl Glucuronide beta-glucuronidase, encoded by 765106.3.821_56.peg.
- H2O + SKF 96990 Glucuronide → D-glucuronate + SKF 96990 in the cytosol. SKF 96990 Glucuronide beta-glucuronidase, encoded by 765106.3.821_56.peg.
- H2O + SKF 89124 Glucuronide → D-glucuronate + Hydroxy Ropinirole in the cytosol. SKF 89124 Glucuronide beta-glucuronidase, encoded by 765106.3.821_56.peg.
- 2 H2O + rosuvastatin-glucuronide → 2 D-glucuronate + 2 H+ + rosuvastatin in the cytosol. rosuvastatin-glucuronide beta-glucuronidase, encoded by 765106.3.821_56.peg.
- R-6-Hydroxywarfarin Glucuronate + H2O → R-6-Hydroxywarfarin + D-glucuronate + 2 H+ in the cytosol. R-6-Hydroxywarfarin Glucuronate beta-glucuronidase, encoded by 765106.3.821_56.peg.
- R-7-Hydroxy Warfarin Glucuronate + H2O → R-7-Hydroxywarfarin + D-glucuronate + 2 H+ in the cytosol. R-7-Hydroxy Warfarin Glucuronate beta-glucuronidase, encoded by 765106.3.821_56.peg.
- R-8-Hydroxywarfarin Glucuronate + H2O → R-8-Hydroxywarfarin + D-glucuronate + 2 H+ in the cytosol. R-8-Hydroxywarfarin Glucuronate beta-glucuronidase, encoded by 765106.3.821_56.peg.
- H2O + SCH 488128 → Ezetimibe + D-glucuronate in the cytosol. SCH 488128 beta-glucuronidase, encoded by 765106.3.821_56.peg.
- H2O + SCH 57871 Glucuronide → D-glucuronate + SCH 57871 in the cytosol. SCH 57871 Glucuronide beta-glucuronidase, encoded by 765106.3.821_56.peg.
- H2O + Nw 1689 Acyl Glucuronide → D-glucuronate + H+ + Nw 1689 (N-Dealkylated Safinamide) in the cytosol. Nw 1689 Acyl Glucuronide beta-glucuronidase, encoded by 765106.3.821_56.peg.
- H2O + Sulfathiazole Glucuronide → D-glucuronate + Sulfathiazole in the cytosol. Sulfathiazole Glucuronide beta-glucuronidase, encoded by 765106.3.821_56.peg.
- H2O + simvastatin-acyl-glucuronide → D-glucuronate + H+ + simvastatin dihydroxy acid form in the cytosol. simvastatin-acyl-glucuronide beta-glucuronidase, encoded by 765106.3.821_56.peg.
- H2O + 2-Sulfamoylacetylphenol Glucuronide → D-glucuronate + H+ + 2-Sulfamoylacetylphenol in the cytosol. 2-Sulfamoylacetylphenol Glucuronide beta-glucuronidase, encoded by 765106.3.821_56.peg.
- H2O + SN38 glucuronide → D-glucuronate + H+ + SN-38 in the cytosol. SN38 glucuronide beta-glucuronidase, encoded by 765106.3.821_56.peg.
- H2O + Sulfinpyrazone Glucuronide → D-glucuronate + Sulfinpyrazone in the cytosol. Sulfinpyrazone Glucuronide beta-glucuronidase, encoded by 765106.3.821_56.peg.
- H2O + Sulfinpyrazone Sulfone Glucuronide → D-glucuronate + Sulfinpyrazone Sulfone in the cytosol. Sulfinpyrazone Sulfone Glucuronide beta-glucuronidase, encoded by 765106.3.821_56.peg.
- H2O + Sitagliptin M3 (Ether Glucuronide Conjugate Of A Hydroxylated Derivative) → D-glucuronate + Sitagliptin in the cytosol. Sitagliptin M3 (Ether Glucuronide Conjugate Of A Hydroxylated Derivative) beta-glucuronidase, encoded by 765106.3.821_56.peg.
- H2O + H+ + Sitagliptin M4 (N-Carbomyl Glucuronide Conjugate) → CO2 + D-glucuronate + Sitagliptin in the cytosol. Sitagliptin M4 (N-Carbomyl Glucuronide Conjugate) beta-glucuronidase, encoded by 765106.3.821_56.peg.
- S-4-Hydroxywarfarin Glucuronate + H2O → S-4-Hydroxywarfarin + D-glucuronate + 2 H+ in the cytosol. S-4-Hydroxywarfarin Glucuronate beta-glucuronidase, encoded by 765106.3.821_56.peg.
- S-6-Hydroxywarfarin Glucuronate + H2O → S-6-Hydroxywarfarin + D-glucuronate + 2 H+ in the cytosol. S-6-Hydroxywarfarin Glucuronate beta-glucuronidase, encoded by 765106.3.821_56.peg.
- H2O + N-(2-Methyl-3-Chlorophenyl)-Anthranilic Acid → D-glucuronate + H+ + Tolfenamic Acid in the cytosol. N-(2-Methyl-3-Chlorophenyl)-Anthranilic Acid beta-glucuronidase, encoded by 765106.3.821_56.peg.
- H2O + Troglitazone Glucuronide → D-glucuronate + Troglitazone in the cytosol. Troglitazone Glucuronide beta-glucuronidase, encoded by 765106.3.821_56.peg.
- H2O + N-(2-Hydroxymethyl-3-Chlorophenyl)-Anthranilic Acid → D-glucuronate + H+ + Tolfenamic Acid 2 in the cytosol. N-(2-Hydroxymethyl-3-Chlorophenyl)-Anthranilic Acid beta-glucuronidase, encoded by 765106.3.821_56.peg.
- H2O + N-(2-Hydroxymethyl-3-Chloro-4-Hydroxyphenyl)-Anthranilic Acid → D-glucuronate + H+ + Tolfenamic Acid 2A in the cytosol. N-(2-Hydroxymethyl-3-Chloro-4-Hydroxyphenyl)-Anthranilic Acid beta-glucuronidase, encoded by 765106.3.821_56.peg.
- H2O + N-(2-Formyl-3-Chlorophenyl) Anthranilic Acid → D-glucuronate + H+ + Tolfenamic Acid 3 in the cytosol. N-(2-Formyl-3-Chlorophenyl) Anthranilic Acid beta-glucuronidase, encoded by 765106.3.821_56.peg.
- H2O + Tolfenamic Acid M4A → D-glucuronate + H+ + Tolfenamic Acid 1A in the cytosol. Tolfenamic Acid M4A beta-glucuronidase, encoded by 765106.3.821_56.peg.
- H2O + N-(2-Methyl-3- Chloro-4-Hydroxyphenyl)-Anthranilic Acid → D-glucuronate + H+ + Tolfenamic Acid 1A in the cytosol. N-(2-Methyl-3- Chloro-4-Hydroxyphenyl)-Anthranilic Acid beta-glucuronidase, encoded by 765106.3.821_56.peg.
- H2O + Tolfenamic Acid M5A → D-glucuronate + Tolfenamic Acid 1B in the cytosol. Tolfenamic Acid M5A beta-glucuronidase, encoded by 765106.3.821_56.peg.
- H2O + Tolfenamic Acid M5B → D-glucuronate + N-(2-Methyl-3-Chloro-5-Hydroxyphenyl)-Anthranilic Acid in the cytosol. Tolfenamic Acid M5B beta-glucuronidase, encoded by 765106.3.821_56.peg.
- H2O + N-(2-Methyl-3-Chloro-5-Hydroxyphenyl)-Anthranilic Acid → D-glucuronate + H+ + Tolfenamic Acid 1B in the cytosol. N-(2-Methyl-3-Chloro-5-Hydroxyphenyl)-Anthranilic Acid beta-glucuronidase, encoded by 765106.3.821_56.peg.
- H2O + N-(2-Carboxy-3-Chlorophenyl)-Anthranilic Acid → D-glucuronate + H+ + Tolfenamic Acid 4 in the cytosol. N-(2-Carboxy-3-Chlorophenyl)-Anthranilic Acid beta-glucuronidase, encoded by 765106.3.821_56.peg.
- H2O + N-(2-Methyl-3-Chloro-4-Metoxyphenyl)-Anthranilic Acid → D-glucuronate + H+ + Tolfenamic Acid 1X in the cytosol. N-(2-Methyl-3-Chloro-4-Metoxyphenyl)-Anthranilic Acid beta-glucuronidase, encoded by 765106.3.821_56.peg.
- H2O + Telmisartan Glucuronide → D-glucuronate + H+ + Telmisartan in the cytosol. Telmisartan Glucuronide beta-glucuronidase, encoded by 765106.3.821_56.peg.
- H2O + Tolcapone N-Acetyl Amino Glucuronide → D-glucuronate + Tolcapone N-Acetyl Amino Metabolite in the cytosol. Tolcapone N-Acetyl Amino Glucuronide beta-glucuronidase, encoded by 765106.3.821_56.peg.
- H2O + Tolcapone Amine Glucuronide → D-glucuronate + Tolcapone Amine Derivative in the cytosol. Tolcapone Amine Glucuronide beta-glucuronidase, encoded by 765106.3.821_56.peg.
- H2O + Tolcapone 3-Beta-D-Glucuronide → D-glucuronate + Tolcapone in the cytosol. Tolcapone 3-Beta-D-Glucuronide beta-glucuronidase, encoded by 765106.3.821_56.peg.
- H2O + Tempol 1-O-Glucuronide And 4-O-Glucoside → D-glucuronate + H+ + Tempol 4-O-Glucoside in the cytosol. Tempol 1-O-Glucuronide And 4-O-Glucoside beta-glucuronidase, encoded by 765106.3.821_56.peg.
- H2O + Tempol 4-O-Glucuronide → D-glucuronate + H+ + Tempol Hydroxylamine in the cytosol. Tempol 4-O-Glucuronide beta-glucuronidase, encoded by 765106.3.821_56.peg.
- H2O + thiomethyl-sulphoxide-acetaminophen-glucuronide → D-glucuronate + thiomethyl-sulphoxide-conjugate-acetaminophen in the cytosol. thiomethyl-sulphoxide-acetaminophen-glucuronide beta-glucuronidase, encoded by 765106.3.821_56.peg.
- 2 S-Adenosyl-L-homocysteine + Eltrombopag M3 (Glucuronide Conjugate) + 4 H+ + 2 NADH → 2 S-Adenosyl-L-methionine + D-glucuronate + 2 NAD+ + Sb-611855 (Intermediate Of M3) in the cytosol. Eltrombopag M3 (Glucuronide Conjugate) beta-glucuronidase, encoded by 765106.3.821_56.peg.
- S-Adenosyl-L-methionine + glucuronide-conjugate of 3-methoxy-acetaminophen + H2O → 3-methoxy-acetaminophen + S-Adenosyl-L-homocysteine + D-glucuronate + H+ in the cytosol. glucuronide-conjugate of 3-methoxy-acetaminophen beta-glucuronidase, encoded by 765106.3.821_56.peg.

Genes: 765106.3.821_56.peg, 765106.3.2231.peg

Subsystem: Drug metabolism